Phenylobacterium-zucineum (paromita98/RECONSTRUCTION-OF-GENOME-SCALE-METABOLIC-MODEL): propanoate fermentation to 2-methylbutanoate
Organism: Phenylobacterium zucineum
28 reactions and 3 genes.

1. Succinyl-CoA:acetyl-CoA C-acyltransferase, EC 2.3.1.9, 2.3.1.16
   CoA + 3-Oxoadipyl-CoA => Acetyl-CoA + Succinyl-CoA  (cytosol)
   Genes: NC_011144_1_3651537_3652730 or NC_011144_1_438649_439815

2. acetyl-CoA:propanoyl-CoA 2-C-acetyltransferase, EC 2.3.1.9, 2.3.1.16
   Acetyl-CoA + Propionyl-CoA <=> CoA + 2-Methylacetoacetyl-CoA  (cytosol)
   Genes: NC_011144_1_3651537_3652730 or NC_011144_1_438649_439815

3. (2S,3S)-3-hydroxy-2-methylbutanoyl-CoA:NAD+ oxidoreductase, EC 1.1.1.178
   NAD + 2-methyl-3-hydroxy-butyryl-CoA <=> H+ + NADH + 2-Methylacetoacetyl-CoA  (cytosol)

4. 3-hydroxy-2-methylbutyryl-CoA-dehydrogenase, EC 1.1.1.178
   NAD + 3-Hydroxy-2-methyl-butyryl-CoA <=> 2 H+ + NADH + 2-Methylacetoacetyl-CoA  (cytosol)

5. Acetyl-CoA:propanoate CoA-transferase, EC 2.8.3.1
   Acetyl-CoA + Propionate <=> Acetate + Propionyl-CoA  (cytosol)

6. rxn03798, EC 2.8.3.1
   Acetate + Lactoyl-CoA <=> H+ + L-Lactate + Acetyl-CoA  (cytosol)

7. butanoyl-CoA:acetyl-CoA C-butanoyltransferase, EC 2.3.1.9, 2.3.1.16
   Acetyl-CoA + Butyryl-CoA <=> CoA + 3-Oxohexanoyl-CoA  (cytosol)
   Genes: NC_011144_1_3651537_3652730 or NC_011144_1_438649_439815

8. Octanoyl-CoA:acetyl-CoA C-acyltransferase, EC 2.3.1.9, 2.3.1.16
   Acetyl-CoA + Octanoyl-CoA <=> CoA + 3-Oxodecanoyl-CoA  (cytosol)
   Genes: NC_011144_1_3651537_3652730 or NC_011144_1_438649_439815

9. myristoyl-CoA:acetylCoA C-myristoyltransferase, EC 2.3.1.9, 2.3.1.16
   Acetyl-CoA + Myristoyl-CoA <=> CoA + 3-Oxopalmitoyl-CoA  (cytosol)
   Genes: NC_011144_1_3651537_3652730 or NC_011144_1_438649_439815

10. Decanoyl-CoA:acetyl-CoA C-acyltransferase, EC 2.3.1.9, 2.3.1.16
   Acetyl-CoA + Decanoyl-CoA <=> CoA + 3-Oxododecanoyl-CoA  (cytosol)
   Genes: NC_011144_1_3651537_3652730 or NC_011144_1_438649_439815

11. Hexanoyl-CoA:acetyl-CoA C-acyltransferase, EC 2.3.1.9, 2.3.1.16
   Acetyl-CoA + Hexanoyl-CoA <=> CoA + 3-Oxooctanoyl-CoA  (cytosol)
   Genes: NC_011144_1_3651537_3652730 or NC_011144_1_438649_439815

12. rxn03796, EC 2.3.1.9, 2.3.1.16
   CoA + Benzoyl acetyl-CoA <=> H+ + Acetyl-CoA + Benzoyl-CoA  (cytosol)
   Genes: NC_011144_1_3651537_3652730 or NC_011144_1_438649_439815

13. Acyl-CoA:acetyl-CoA C-acyltransferase, EC 2.3.1.9, 2.3.1.16
   Acetyl-CoA + Acyl-CoA <=> CoA + 3-Oxoacyl-CoA  (cytosol)
   Genes: NC_011144_1_3651537_3652730 or NC_011144_1_438649_439815

14. Lauroyl-CoA:acetyl-CoA C-acyltransferase, EC 2.3.1.9, 2.3.1.16
   Acetyl-CoA + Lauroyl-CoA <=> CoA + 3-Oxotetradecanoyl-CoA  (cytosol)
   Genes: NC_011144_1_3651537_3652730 or NC_011144_1_438649_439815

15. rxn07681, EC 2.3.1.9, 2.3.1.16
   Acetyl-CoA + OPC6-CoA <=> CoA + 3-Oxo-OPC8-CoA  (cytosol)
   Genes: NC_011144_1_3651537_3652730 or NC_011144_1_438649_439815

16. rxn07685, EC 2.3.1.9, 2.3.1.16
   Acetyl-CoA + OPC4-CoA <=> CoA + 3-Oxo-OPC6-CoA  (cytosol)
   Genes: NC_011144_1_3651537_3652730 or NC_011144_1_438649_439815

17. rxn07689, EC 2.3.1.9, 2.3.1.16
   Acetyl-CoA + (+)-7-Isojasmonic acid CoA <=> CoA + 3-Oxo-OPC4-CoA  (cytosol)
   Genes: NC_011144_1_3651537_3652730 or NC_011144_1_438649_439815

18. rxn07727, EC 2.3.1.9, 2.3.1.16
   Acetyl-CoA + (4Z,7Z,10Z,13Z,16Z,19Z)-Docosahexaenoyl-CoA <=> CoA + (6Z,9Z,12Z,15Z,18Z,21Z)-3-Oxotetracosahexa-6,9,12,15,18,21-enoyl-CoA  (cytosol)
   Genes: NC_011144_1_3651537_3652730 or NC_011144_1_438649_439815

19. rxn07743, EC 2.3.1.9, 2.3.1.16
   Acetyl-CoA + (4Z,7Z,10Z,13Z,16Z)-Docosapentaenoyl-CoA <=> CoA + (6Z,9Z,12Z,15Z,18Z)-3-Oxotetracosapenta-6,9,12,15,18-enoyl-CoA  (cytosol)
   Genes: NC_011144_1_3651537_3652730 or NC_011144_1_438649_439815

20. 7-methyl-3-oxo-6-octenoyl-CoA:acetyl-CoA C-acyltransferase, EC 2.3.1.9, 2.3.1.16
   CoA + 7-Methyl-3-oxo-6-octenoyl-CoA <=> Acetyl-CoA + 5-Methylhex-4-enoyl-CoA  (cytosol)
   Genes: NC_011144_1_3651537_3652730 or NC_011144_1_438649_439815

21. 3-methylcrotonyl-CoA:acetyl-CoA C-acyltransferase, EC 2.3.1.9, 2.3.1.16
   CoA + 5-Methyl-3-oxo-4-hexenoyl-CoA <=> H+ + Acetyl-CoA + Dimethylacryloyl-CoA  (cytosol)
   Genes: NC_011144_1_3651537_3652730 or NC_011144_1_438649_439815

22. lactoyl-CoA:propanoate CoA-transferase, EC 2.8.3.1
   Propionate + Lactoyl-CoA <=> H+ + L-Lactate + Propionyl-CoA  (cytosol)

23. (S)-3-Hydroxybutanoyl-CoA hydro-lyase, EC 4.2.1.150
   (S)-3-Hydroxybutyryl-CoA <=> H2O + Crotonyl-CoA  (cytosol)

24. (3R)-3-Hydroxybutanoyl-CoA hydro-lyase, EC 4.2.1.150
   (R)-3-Hydroxybutanoyl-CoA <=> H2O + Crotonyl-CoA  (cytosol)

25. rxn03874, EC 4.2.1.150
   H+ + H2O + Crotonyl-CoA <=> 3-Hydroxybutanoyl-CoA  (cytosol)

26. 2-methyl-branched-chain-acyl-CoA:NAD+ 2-oxidoreductase, EC 1.3.8.5, 1.3.1.52
   H+ + NADH + Tiglyl-CoA => NAD + 2-Methylbutyryl-CoA  (cytosol)
   Genes: NC_011144_1_2678619_2677486

27. acetyl-CoA C-acyltransferase, putative / 3-ketoacyl-CoA thiolase, putative, EC 2.3.1.9, 2.3.1.16
   CoA + 3alpha,7alpha-Dihydroxy-5beta-24-oxocholestanoyl-CoA => Propionyl-CoA + Chenodeoxyglycocholoyl-CoA  (cytosol)
   Genes: NC_011144_1_3651537_3652730 or NC_011144_1_438649_439815

28. 3-ketoacyl-CoA thiolase, EC 2.3.1.9, 2.3.1.16
   CoA + 3-Oxostearoyl-CoA => H+ + Acetyl-CoA + Palmitoyl-CoA  (cytosol)
   Genes: NC_011144_1_3651537_3652730 or NC_011144_1_438649_439815

Genes: NC_011144_1_3651537_3652730, NC_011144_1_438649_439815, NC_011144_1_2678619_2677486